KBase model GCF_000219605.1: Carotenoid biosynthesis
Organism: Stutzerimonas stutzeri
3 reactions and 1 gene.
The model file names no subsystems; reactions are grouped by the subsystem or pathway that their identifiers have in BiGG, VMH, KEGG or MetaCyc, so a group may be only a fragment of its pathway.

reaction | equation | compartment | EC | gene rule | PMID
rxn01489_c0: Geranylgeranyl-diphosphate:geranylgeranyl-diphosphate geranylgeranyltransferase | 2 Geranylgeranyl diphosphate => PPi + H+ + Prephytoene diphosphate | cytosol | 2.5.1.32, 2.5.1.99 | PSTAB_RS18985 | -
rxn02945_c0: prephytoene diphosphate:geranylgeranyl-diphosphate geranylgeranyltransferase | Prephytoene diphosphate => PPi + H+ + 15-cis-Phytoene | cytosol | 2.5.1.32 | PSTAB_RS18985 | -
rxn05031_c0: prephytoene diphosphate:geranylgeranyl-diphosphate geranylgeranyltransferase | Prephytoene diphosphate => PPi + H+ + Phytoene | cytosol | 2.5.1.32 | PSTAB_RS18985 | -